Reactions with no subsystem in Escherichia coli str. K-12 substr. MG1655 (part 30 of 33)
Subsystem of iML1515_TGECKO (SchubertP/DeleteriousGenes), a genome-scale metabolic model of Escherichia coli str. K-12 substr. MG1655. It holds 7020 reactions and 1496 genes.

5865. conc prot P76084
   total protein pool -> Acyl-coenzyme A thioesterase PaaI  (cytosol)
   Genes: paaI [b1396]

5866. conc prot P02920
   total protein pool -> Lactose permease  (cytosol)
   Genes: lacY [b0343]

5867. conc prot P13738
   total protein pool -> Na(+)/H(+) antiporter NhaA  (cytosol)
   Genes: nhaA [b0019]

5868. conc prot P06968
   total protein pool -> Deoxyuridine 5'-triphosphate nucleotidohydrolase  (cytosol)
   Genes: dut [b3640]

5869. conc prot P24177
   total protein pool -> Probable aminoglycoside efflux pump  (cytosol)
   Genes: acrD [b2470]

5870. conc prot P23331
   total protein pool -> Thymidine kinase  (cytosol)
   Genes: tdk [b1238]

5871. conc prot P0AD70
   total protein pool [cytosol] -> D-alanyl-D-alanine-carboxypeptidase/endopeptidase AmpH [periplasm]
   Genes: ampH [b0376]

5872. conc prot P02924
   total protein pool -> L-arabinose-binding periplasmic protein  (cytosol)
   Genes: araF [b1901]

5873. conc prot P04805
   total protein pool -> Glutamate--tRNA ligase  (cytosol)
   Genes: gltX [b2400]

5874. conc prot P02921
   total protein pool -> Melibiose permease  (cytosol)
   Genes: melB [b4120]

5875. conc prot P00894
   total protein pool -> Acetolactate synthase isozyme 3 small subunit  (cytosol)
   Genes: ilvH [b0078]

5876. conc prot P04982
   total protein pool -> D-ribose pyranase  (cytosol)
   Genes: rbsD [b3748]

5877. conc prot P21169
   total protein pool -> Constitutive ornithine decarboxylase  (cytosol)
   Genes: speC [b2965]

5878. conc prot P07650
   total protein pool -> Thymidine phosphorylase  (cytosol)
   Genes: deoA [b4382]

5879. conc prot P0A7F3
   total protein pool -> Aspartate carbamoyltransferase regulatory chain  (cytosol)
   Genes: pyrI [b4244]

5880. conc prot P00393
   total protein pool -> Type II NADH:quinone oxidoreductase  (cytosol)
   Genes: ndh [b1109]

5881. conc prot P0AAD4
   total protein pool -> Tyrosine-specific transport system  (cytosol)
   Genes: tyrP [b1907]

5882. conc prot P0A870
   total protein pool -> Transaldolase B  (cytosol)
   Genes: talB [b0008]

5883. conc prot P0A8K1
   total protein pool -> Phosphatidylserine decarboxylase proenzyme  (cytosol)
   Genes: psd [b4160]

5884. conc prot P76249
   total protein pool -> Leucine efflux protein  (cytosol)
   Genes: leuE [b1798]

5885. conc prot P45799
   total protein pool -> ADP compounds hydrolase NudE  (cytosol)
   Genes: nudE [b3397]

5886. conc prot P36937
   total protein pool -> Potassium-transporting ATPase KdpF subunit  (cytosol)
   Genes: kdpF [b4513]

5887. conc prot P33916
   total protein pool -> Uncharacterized ABC transporter ATP-binding protein YejF  (cytosol)
   Genes: yejF [b2180]

5888. conc prot P0AES0
   total protein pool -> Bifunctional glutathionylspermidine synthetase/amidase  (cytosol)
   Genes: gss [b2988]

5889. conc prot P0AFU8
   total protein pool -> Riboflavin synthase  (cytosol)
   Genes: ribC [b1662]

5890. conc prot P22333
   total protein pool -> Adenosine deaminase  (cytosol)
   Genes: add [b1623]

5891. conc prot P0A6I0
   total protein pool -> Cytidylate kinase  (cytosol)
   Genes: cmk [b0910]

5892. conc prot P0A6J5
   total protein pool -> D-amino acid dehydrogenase  (cytosol)
   Genes: dadA [b1189]

5893. conc prot P52094
   total protein pool -> Histidine/lysine/arginine/ornithine transport system permease protein HisQ  (cytosol)
   Genes: hisQ [b2308]

5894. conc prot P61887
   total protein pool -> Glucose-1-phosphate thymidylyltransferase 2  (cytosol)
   Genes: rffH [b3789]

5895. conc prot P0AEK2
   total protein pool -> 3-oxoacyl-[acyl-carrier-protein] reductase FabG  (cytosol)
   Genes: fabG [b1093]

5896. conc prot P0AAF3
   total protein pool -> Arabinose import ATP-binding protein AraG  (cytosol)
   Genes: araG [b1900]

5897. conc prot P19319
   total protein pool -> Respiratory nitrate reductase 2 alpha chain  (cytosol)
   Genes: narZ [b1468]

5898. conc prot P76215
   total protein pool -> Succinylglutamate desuccinylase  (cytosol)
   Genes: astE [b1744]

5899. conc prot Q46829
   total protein pool -> 6-phospho-beta-glucosidase BglA  (cytosol)
   Genes: bglA [b2901]

5900. conc prot P32664
   total protein pool -> NAD-capped RNA hydrolase NudC  (cytosol)
   Genes: nudC [b3996]

5901. conc prot P77610
   total protein pool -> L-asparagine permease  (cytosol)
   Genes: ansP [b1453]

5902. conc prot P69874
   total protein pool -> Spermidine/putrescine import ATP-binding protein PotA  (cytosol)
   Genes: potA [b1126]

5903. conc prot P07109
   total protein pool -> Histidine/lysine/arginine/ornithine transport ATP-binding protein HisP  (cytosol)
   Genes: hisP [b2306]

5904. conc prot P77161
   total protein pool -> 2-hydroxy-3-oxopropionate reductase  (cytosol)
   Genes: glxR [b0509]

5905. conc prot P25397
   total protein pool -> Tellurite methyltransferase  (cytosol)
   Genes: tehB [b1430]

5906. conc prot P77858
   total protein pool -> Hydrogenase-4 component C  (cytosol)
   Genes: hyfC [b2483]

5907. conc prot P33232
   total protein pool -> L-lactate dehydrogenase  (cytosol)
   Genes: lldD [b3605]

5908. conc prot P0A786
   total protein pool -> Aspartate carbamoyltransferase catalytic subunit  (cytosol)
   Genes: pyrB [b4245]

5909. conc prot P76245
   total protein pool -> Diguanylate cyclase DgcP  (cytosol)
   Genes: dgcP [b1794]

5910. conc prot P33362
   total protein pool -> Glycine betaine-binding protein YehZ  (cytosol)
   Genes: osmF [b2131]

5911. conc prot P14175
   total protein pool -> Glycine betaine/proline betaine transport system ATP-binding protein ProV  (cytosol)
   Genes: proV [b2677]

5912. conc prot P33934
   total protein pool -> Ferredoxin-type protein NapH  (cytosol)
   Genes: napH [b2204]

5913. conc prot P77257
   total protein pool -> Autoinducer 2 import ATP-binding protein LsrA  (cytosol)
   Genes: lsrA [b1513]

5914. conc prot P51020
   total protein pool -> 4-hydroxy-2-oxovalerate aldolase  (cytosol)
   Genes: mhpE [b0352]

5915. conc prot P0AB89
   total protein pool -> Adenylosuccinate lyase  (cytosol)
   Genes: purB [b1131]

5916. conc prot P20966
   total protein pool -> PTS system fructose-specific EIIB'BC component  (cytosol)
   Genes: fruA [b2167]

5917. conc prot P0ABB8
   total protein pool -> Magnesium-transporting ATPase, P-type 1  (cytosol)
   Genes: mgtA [b4242]

5918. conc prot P33570
   total protein pool -> Transketolase 2  (cytosol)
   Genes: tktB [b2465]

5919. conc prot P16701
   total protein pool -> Sulfate transport system permease protein CysT  (cytosol)
   Genes: cysU [b2424]

5920. conc prot P77536
   total protein pool -> Uncharacterized electron transport protein YkgF  (cytosol)
   Genes: ykgF [b0307]

5921. conc prot P0CE44
   total protein pool -> Glucuronide carrier protein homolog  (cytosol)
   Genes: uidB [b1616]

5922. conc prot P23876
   total protein pool -> Ferric enterobactin transport system permease protein FepD  (cytosol)
   Genes: fepD [b0590]

5923. conc prot P19624
   total protein pool -> 4-hydroxythreonine-4-phosphate dehydrogenase  (cytosol)
   Genes: pdxA [b0052]

5924. conc prot P02931
   total protein pool [cytosol] -> Outer membrane porin F [extracellular space]
   Genes: ompF [b0929]

5925. P-hydroxybenzoate transport via diffusion (extracellular to periplasm) (iso2)
   4-Hydroxybenzoate [extracellular space] + 0.183371 Outer membrane porin F [extracellular space] -> 4-Hydroxybenzoate [periplasm] + flux forward coupling for R_4HBZtex [cytosol]
   Genes: ompF [b0929]

5926. forward use variable for 4HBZtex
   1000 flux forward coupling for R_4HBZtex -> 1000 ∆rG' forward coupling for R_4HBZtex + simultaneous use for R_4HBZtex  (cytosol)

5927. transformed Gibbs energy of reaction for 4HBZtex
   ∆rG' for R_4HBZtex + ∆rG' reverse coupling for R_4HBZtex <-> ∆rG' forward coupling for R_4HBZtex  (cytosol)

5928. P-hydroxybenzoate import
   4-Hydroxybenzoate [periplasm] -> 4-Hydroxybenzoate [cytosol] + flux forward coupling for R_4HBtpp [cytosol]

5929. forward use variable for 4HBtpp
   1000 flux forward coupling for R_4HBtpp -> 1000 ∆rG' forward coupling for R_4HBtpp  (cytosol)

5930. P-hydroxybenzoate transport via diffusion (extracellular to periplasm) (rev) (iso1)
   4-Hydroxybenzoate [periplasm] + 0.712857 Outer membrane porin PhoE [extracellular space] -> 4-Hydroxybenzoate [extracellular space] + flux reverse coupling for R_4HBZtex [cytosol]
   Genes: phoE [b0241]

5931. reverse use variable for 4HBZtex
   1000 flux reverse coupling for R_4HBZtex -> 1000 ∆rG' reverse coupling for R_4HBZtex + simultaneous use for R_4HBZtex  (cytosol)

5932. P-hydroxybenzoate transport via diffusion (extracellular to periplasm) (iso1)
   4-Hydroxybenzoate [extracellular space] + 0.712857 Outer membrane porin PhoE [extracellular space] -> 4-Hydroxybenzoate [periplasm] + flux forward coupling for R_4HBZtex [cytosol]
   Genes: phoE [b0241]

5933. P-hydroxybenzoate transport via diffusion (extracellular to periplasm) (rev) (iso2)
   4-Hydroxybenzoate [periplasm] + 0.183371 Outer membrane porin F [extracellular space] -> 4-Hydroxybenzoate [extracellular space] + flux reverse coupling for R_4HBZtex [cytosol]
   Genes: ompF [b0929]

5934. P-hydroxybenzoate transport via diffusion (extracellular to periplasm) (iso3)
   4-Hydroxybenzoate [extracellular space] + 0.587179 Outer membrane porin N [extracellular space] -> 4-Hydroxybenzoate [periplasm] + flux forward coupling for R_4HBZtex [cytosol]
   Genes: ompN [b1377]

5935. P-hydroxybenzoate transport via diffusion (extracellular to periplasm) (rev) (iso3)
   4-Hydroxybenzoate [periplasm] + 0.587179 Outer membrane porin N [extracellular space] -> 4-Hydroxybenzoate [extracellular space] + flux reverse coupling for R_4HBZtex [cytosol]
   Genes: ompN [b1377]

5936. P-hydroxybenzoate transport via diffusion (extracellular to periplasm) (iso4)
   4-Hydroxybenzoate [extracellular space] + 0.188196 Outer membrane porin C [extracellular space] -> 4-Hydroxybenzoate [periplasm] + flux forward coupling for R_4HBZtex [cytosol]
   Genes: ompC [b2215]

5937. P-hydroxybenzoate transport via diffusion (extracellular to periplasm) (rev) (iso4)
   4-Hydroxybenzoate [periplasm] + 0.188196 Outer membrane porin C [extracellular space] -> 4-Hydroxybenzoate [extracellular space] + flux reverse coupling for R_4HBZtex [cytosol]
   Genes: ompC [b2215]

5938. conc prot P13039
   total protein pool -> Iron(III) enterobactin esterase  (cytosol)
   Genes: fes [b0585]

5939. conc prot P32669
   total protein pool -> Fructose-6-phosphate aldolase 2  (cytosol)
   Genes: fsaB [b3946]

5940. conc prot P77302
   total protein pool -> Diguanylate cyclase DgcM  (cytosol)
   Genes: dgcM [b1341]

5941. conc prot P10384
   total protein pool [cytosol] -> Long-chain fatty acid transport protein [extracellular space]
   Genes: fadL [b2344]

5942. conc prot P0AGM7
   total protein pool -> Uracil permease  (cytosol)
   Genes: uraA [b2497]

5943. conc prot P0ADG4
   total protein pool -> Nus factor SuhB  (cytosol)
   Genes: suhB [b2533]

5944. conc prot P29680
   total protein pool -> Uroporphyrinogen decarboxylase  (cytosol)
   Genes: hemE [b3997]

5945. conc prot P20099
   total protein pool -> Biotin sulfoxide reductase  (cytosol)
   Genes: bisC [b3551]

5946. conc prot P22564
   total protein pool -> Non-specific ribonucleoside hydrolase RihC  (cytosol)
   Genes: rihC [b0030]

5947. conc prot P10905
   total protein pool -> sn-glycerol-3-phosphate transport system permease protein UgpA  (cytosol)
   Genes: ugpA [b3452]

5948. conc prot P0A853
   total protein pool -> Tryptophanase  (cytosol)
   Genes: tnaA [b3708]

5949. conc prot P69380
   total protein pool -> Cation-efflux pump FieF  (cytosol)
   Genes: fieF [b3915]

5950. conc prot P0A9C9
   total protein pool -> Fructose-1,6-bisphosphatase 1 class 2  (cytosol)
   Genes: glpX [b3925]

5951. conc prot P21177
   total protein pool -> Fatty acid oxidation complex subunit alpha [Includes: Enoyl-CoA hydratase/Delta(3)-cis-Delta(2)-trans-enoyl-CoA isomerase/3-hydroxybutyryl-CoA epimerase  (cytosol)
   Genes: fadB [b3846]

5952. conc prot P52086
   total protein pool -> Adenosylcobalamin/alpha-ribazole phosphatase  (cytosol)
   Genes: cobC [b0638]

5953. conc prot P0ABP8
   total protein pool -> Purine nucleoside phosphorylase DeoD-type  (cytosol)
   Genes: deoD [b4384]

5954. conc prot P36561
   total protein pool -> Adenosylcobinamide-GDP ribazoletransferase  (cytosol)
   Genes: cobS [b1992]

5955. conc prot P33018
   total protein pool -> S-formylglutathione hydrolase YeiG  (cytosol)
   Genes: yeiG [b2154]

5956. conc prot P30137
   total protein pool -> Thiamine-phosphate synthase  (cytosol)
   Genes: thiE [b3993]

5957. conc prot P22188
   total protein pool -> UDP-N-acetylmuramoyl-L-alanyl-D-glutamate--2,6-diaminopimelate ligase  (cytosol)
   Genes: murE [b0085]

5958. conc prot P23173
   total protein pool -> Low affinity tryptophan permease  (cytosol)
   Genes: tnaB [b3709]

5959. conc prot P33590
   total protein pool -> Nickel-binding periplasmic protein  (cytosol)
   Genes: nikA [b3476]

5960. conc prot P25718
   total protein pool [cytosol] -> Periplasmic alpha-amylase [periplasm]
   Genes: malS [b3571]

5961. conc prot P69822
   total protein pool -> Ascorbate-specific PTS system EIIB component  (cytosol)
   Genes: ulaB [b4194]

5962. conc prot P75733
   total protein pool [cytosol] -> Chitoporin [extracellular space]
   Genes: chiP [b0681]

5963. conc prot P27832
   total protein pool -> dTDP-fucosamine acetyltransferase  (cytosol)
   Genes: rffC [b3790]

5964. conc prot P76422
   total protein pool -> Hydroxymethylpyrimidine/phosphomethylpyrimidine kinase  (cytosol)
   Genes: thiD [b2103]

5965. conc prot P00895
   total protein pool -> Anthranilate synthase component 1  (cytosol)
   Genes: trpE [b1264]

5966. conc prot P24224
   total protein pool -> Holo-[acyl-carrier-protein] synthase  (cytosol)
   Genes: acpS [b2563]

5967. conc prot P32709
   total protein pool -> Protein NrfD  (cytosol)
   Genes: nrfD [b4073]

5968. conc prot P0AGC0
   total protein pool -> Hexose-6-phosphate:phosphate antiporter  (cytosol)
   Genes: uhpT [b3666]

5969. conc prot P0A9D4
   total protein pool -> Serine acetyltransferase  (cytosol)
   Genes: cysE [b3607]

5970. conc prot P11667
   total protein pool -> Arginine exporter protein ArgO  (cytosol)
   Genes: argO [b2923]

5971. conc prot P29208
   total protein pool -> o-succinylbenzoate synthase  (cytosol)
   Genes: menC [b2261]

5972. conc prot P05637
   total protein pool -> Bis(5'-nucleosyl)-tetraphosphatase  (cytosol)
   Genes: apaH [b0049]

5973. conc prot P0AER3
   total protein pool -> Glutamate/aspartate import permease protein GltJ  (cytosol)
   Genes: gltJ [b0654]

5974. conc prot P77667
   total protein pool -> Iron-sulfur cluster assembly protein SufA  (cytosol)
   Genes: sufA [b1684]

5975. conc prot P0A6U8
   total protein pool -> Glycogen synthase  (cytosol)
   Genes: glgA [b3429]

5976. conc prot P0AFS1
   total protein pool -> Autoinducer 2 import system permease protein LsrD  (cytosol)
   Genes: lsrD [b1515]

5977. conc prot P77357
   total protein pool -> p-aminobenzoyl-glutamate hydrolase subunit A  (cytosol)
   Genes: abgA [b1338]

5978. conc prot P0AAD8
   total protein pool -> Threonine/serine transporter TdcC  (cytosol)
   Genes: tdcC [b3116]

5979. conc prot P0AG24
   total protein pool -> Bifunctional  (cytosol)
   Genes: spoT [b3650]

5980. conc prot P0A6G5
   total protein pool -> Apo-citrate lyase phosphoribosyl-dephospho-CoA transferase  (cytosol)
   Genes: citX [b0614]

5981. conc prot P12282
   total protein pool -> Molybdopterin-synthase adenylyltransferase  (cytosol)
   Genes: moeB [b0826]

5982. conc prot P75742
   total protein pool -> Dipeptide permease D  (cytosol)
   Genes: dtpD [b0709]

5983. conc prot P77437
   total protein pool -> Hydrogenase-4 component F  (cytosol)
   Genes: hyfF [b2486]

5984. conc prot P31440
   total protein pool -> Adenine permease AdeQ  (cytosol)
   Genes: adeQ [b3664]

5985. conc prot P0AE76
   total protein pool -> Bifunctional adenosylcobalamin biosynthesis protein CobU  (cytosol)
   Genes: cobU [b1993]

5986. conc prot P37794
   total protein pool -> Chitooligosaccharide deacetylase ChbG  (cytosol)
   Genes: chbG [b1733]

5987. conc prot P0A858
   total protein pool -> Triosephosphate isomerase  (cytosol)
   Genes: tpiA [b3919]

5988. conc prot P0C8J6
   total protein pool -> D-tagatose-1,6-bisphosphate aldolase subunit GatY  (cytosol)
   Genes: gatY [b2096]

5989. conc prot P13016
   total protein pool -> 1,6-anhydro-N-acetylmuramyl-L-alanine amidase AmpD  (cytosol)
   Genes: ampD [b0110]

5990. conc prot P39277
   total protein pool -> L-methionine/branched-chain amino acid exporter YjeH  (cytosol)
   Genes: yjeH [b4141]

5991. conc prot P15028
   total protein pool -> Fe(3+) dicitrate-binding periplasmic protein FecB  (cytosol)
   Genes: fecB [b4290]

5992. conc prot P69783
   total protein pool -> PTS system glucose-specific EIIA component  (cytosol)
   Genes: crr [b2417]

5993. conc prot P69922
   total protein pool -> L-fucose isomerase  (cytosol)
   Genes: fucI [b2802]

5994. conc prot P06715
   total protein pool -> Glutathione reductase  (cytosol)
   Genes: gor [b3500]

5995. conc prot P0AB98
   total protein pool -> ATP synthase subunit a  (cytosol)
   Genes: atpB [b3738]

5996. conc prot P0A830
   total protein pool -> Aerobic C4-dicarboxylate transport protein  (cytosol)
   Genes: dctA [b3528]

5997. conc prot P00926
   total protein pool -> D-serine dehydratase  (cytosol)
   Genes: dsdA [b2366]

5998. conc prot P11551
   total protein pool -> L-fucose-proton symporter  (cytosol)
   Genes: fucP [b2801]

5999. conc prot P52643
   total protein pool -> D-lactate dehydrogenase  (cytosol)
   Genes: ldhA [b1380]

6000. conc prot P16456
   total protein pool -> Selenide, water dikinase  (cytosol)
   Genes: selD [b1764]

6001. conc prot P0ABM5
   total protein pool -> Heme exporter protein D  (cytosol)
   Genes: ccmD [b2198]

6002. conc prot P32137
   total protein pool -> Putative 2,3-dihydroxypropane-1-sulfonate exporter  (cytosol)
   Genes: yihP [b3877]

6003. conc prot P18776
   total protein pool -> Anaerobic dimethyl sulfoxide reductase chain B  (cytosol)
   Genes: dmsB [b0895]

6004. conc prot P08839
   total protein pool -> Phosphoenolpyruvate-protein phosphotransferase  (cytosol)
   Genes: ptsI [b2416]

6005. conc prot P00934
   total protein pool -> Threonine synthase  (cytosol)
   Genes: thrC [b0004]

6006. conc prot P69490
   total protein pool -> Cytochrome c-type biogenesis protein CcmE  (cytosol)
   Genes: ccmE [b2197]

6007. conc prot P32136
   total protein pool -> Putative sulfoquinovose importer  (cytosol)
   Genes: yihO [b3876]

6008. conc prot P09147
   total protein pool -> UDP-glucose 4-epimerase  (cytosol)
   Genes: galE [b0759]

6009. conc prot P0AC38
   total protein pool -> Aspartate ammonia-lyase  (cytosol)
   Genes: aspA [b4139]

6010. conc prot P23883
   total protein pool -> NADP/NAD-dependent aldehyde dehydrogenase PuuC  (cytosol)
   Genes: puuC [b1300]

6011. conc prot P27848
   total protein pool -> Pyridoxal phosphate phosphatase YigL  (cytosol)
   Genes: yigL [b3826]

6012. conc prot P27830
   total protein pool -> dTDP-glucose 4,6-dehydratase 2  (cytosol)
   Genes: rffG [b3788]

6013. conc prot Q46915
   total protein pool -> Glucarate dehydratase-related protein  (cytosol)
   Genes: gudX [b2788]

6014. conc prot P0AFI5
   total protein pool [cytosol] -> D-alanyl-D-alanine endopeptidase [periplasm]
   Genes: pbpG [b2134]

6015. conc prot P27128
   total protein pool -> Lipopolysaccharide glucosyltransferase WaaO  (cytosol)
   Genes: waaO [b3627]

6016. conc prot P06983
   total protein pool -> Porphobilinogen deaminase  (cytosol)
   Genes: hemC [b3805]

6017. conc prot P32721
   total protein pool -> D-allose import ATP-binding protein AlsA  (cytosol)
   Genes: alsA [b4087]

6018. conc prot P27126
   total protein pool -> Lipopolysaccharide core biosynthesis protein WaaS  (cytosol)
   Genes: waaS [b3629]

6019. conc prot P0A6I9
   total protein pool -> Dephospho-CoA kinase  (cytosol)
   Genes: coaE [b0103]

6020. conc prot P0A6A6
   total protein pool -> 3-isopropylmalate dehydratase large subunit  (cytosol)
   Genes: leuC [b0072]

6021. conc prot P76577
   total protein pool -> Penicillin-binding protein 1C  (cytosol)
   Genes: pbpC [b2519]

6022. conc prot P45543
   total protein pool -> Fructoselysine 6-kinase  (cytosol)
   Genes: frlD [b3374]

6023. conc prot P0AEW1
   total protein pool -> Hydrogenase-4 component E  (cytosol)
   Genes: hyfE [b2485]

6024. conc prot P0AFS5
   total protein pool -> AI-2 transport protein TqsA  (cytosol)
   Genes: tqsA [b1601]

6025. conc prot P37672
   total protein pool -> 2,3-diketo-L-gulonate reductase  (cytosol)
   Genes: yiaK [b3575]

6026. conc prot P66899
   total protein pool -> Diaminopropionate ammonia-lyase  (cytosol)
   Genes: ygeX [b2871]

6027. conc prot P0AGM9
   total protein pool -> Xanthine permease XanP  (cytosol)
   Genes: xanP [b3654]

6028. conc prot P0A9I1
   total protein pool -> Citrate lyase subunit beta  (cytosol)
   Genes: citE [b0616]

6029. conc prot P0AER8
   total protein pool -> Sodium/glutamate symporter  (cytosol)
   Genes: gltS [b3653]

6030. conc prot P25741
   total protein pool -> Lipopolysaccharide core heptose(I) kinase WaaP  (cytosol)
   Genes: waaP [b3630]

6031. conc prot P07821
   total protein pool -> Iron(3+)-hydroxamate import ATP-binding protein FhuC  (cytosol)
   Genes: fhuC [b0151]

6032. conc prot P0AB80
   total protein pool -> Branched-chain-amino-acid aminotransferase  (cytosol)
   Genes: ilvE [b3770]

6033. conc prot P56579
   total protein pool -> PTS system glucitol/sorbitol-specific EIIC component  (cytosol)
   Genes: srlA [b2702]

6034. conc prot P0A7I7
   total protein pool -> GTP cyclohydrolase-2  (cytosol)
   Genes: ribA [b1277]

6035. conc prot P41036
   total protein pool -> Sialic acid transporter NanT  (cytosol)
   Genes: nanT [b3224]

6036. conc prot P13009
   total protein pool -> Methionine synthase  (cytosol)
   Genes: metH [b4019]

6037. conc prot P0ABL3
   total protein pool -> Periplasmic nitrate reductase, electron transfer subunit  (cytosol)
   Genes: napB [b2203]

6038. conc prot P0ABB4
   total protein pool -> ATP synthase subunit beta  (cytosol)
   Genes: atpD [b3732]

6039. conc prot P33013
   total protein pool [cytosol] -> D-alanyl-D-alanine carboxypeptidase DacD [periplasm]
   Genes: dacD [b2010]

6040. conc prot P33913
   total protein pool -> Uncharacterized protein YejA  (cytosol)
   Genes: yejA [b2177]

6041. conc prot P08194
   total protein pool -> Glycerol-3-phosphate transporter  (cytosol)
   Genes: glpT [b2240]

6042. conc prot P37647
   total protein pool -> 2-dehydro-3-deoxygluconokinase  (cytosol)
   Genes: kdgK [b3526]

6043. conc prot P16687
   total protein pool -> Alpha-D-ribose 1-methylphosphonate 5-triphosphate synthase subunit PhnI  (cytosol)
   Genes: phnI [b4099]

6044. conc prot P76264
   total protein pool -> Probable manganese efflux pump MntP  (cytosol)
   Genes: mntP [b1821]

6045. conc prot P21179
   total protein pool -> Catalase HPII  (cytosol)
   Genes: katE [b1732]

6046. conc prot P77268
   total protein pool -> Probable D,D-dipeptide transport ATP-binding protein DdpD  (cytosol)
   Genes: ddpD [b1484]

6047. conc prot P33026
   total protein pool -> Sugar efflux transporter B  (cytosol)
   Genes: setB [b2170]

6048. conc prot P77156
   total protein pool -> Inner membrane ABC transporter permease protein YdcU  (cytosol)
   Genes: ydcU [b1442]

6049. conc prot P32720
   total protein pool -> D-allose transport system permease protein AlsC  (cytosol)
   Genes: alsC [b4086]

6050. conc prot P46136
   total protein pool -> Aromatic amino acid exporter YddG  (cytosol)
   Genes: yddG [b1473]

6051. conc prot P10371
   total protein pool -> 1-(5-phosphoribosyl)-5-[(5-phosphoribosylamino)methylideneamino] imidazole-4-carboxamide isomerase  (cytosol)
   Genes: hisA [b2024]

6052. conc prot P27127
   total protein pool -> Lipopolysaccharide 1,6-galactosyltransferase  (cytosol)
   Genes: waaB [b3628]

6053. conc prot Q46856
   total protein pool -> Alcohol dehydrogenase YqhD  (cytosol)
   Genes: yqhD [b3011]

6054. conc prot P22106
   total protein pool -> Asparagine synthetase B [glutamine-hydrolyzing]  (cytosol)
   Genes: asnB [b0674]

6055. conc prot P05793
   total protein pool -> Ketol-acid reductoisomerase  (cytosol)
   Genes: ilvC [b3774]

6056. conc prot P0AF03
   total protein pool -> Molybdopterin adenylyltransferase  (cytosol)
   Genes: mog [b0009]

6057. conc prot P0A884
   total protein pool -> Thymidylate synthase  (cytosol)
   Genes: thyA [b2827]

6058. conc prot P15031
   total protein pool -> Fe(3+) dicitrate transport ATP-binding protein FecE  (cytosol)
   Genes: fecE [b4287]

6059. conc prot P0AEP7
   total protein pool -> Glyoxylate carboligase  (cytosol)
   Genes: gcl [b0507]

6060. conc prot P69432
   total protein pool -> Biofilm PGA synthesis protein PgaD  (cytosol)
   Genes: pgaD [b1021]

6061. conc prot P24182
   total protein pool -> Biotin carboxylase  (cytosol)
   Genes: accC [b3256]

6062. conc prot P0AC78
   total protein pool -> Undecaprenyl-phosphate alpha-N-acetylglucosaminyl 1-phosphate transferase  (cytosol)
   Genes: wecA [b3784]

6063. conc prot P0AFF0
   total protein pool -> NADH-quinone oxidoreductase subunit N  (cytosol)
   Genes: nuoN [b2276]

6064. conc prot P09151
   total protein pool -> 2-isopropylmalate synthase  (cytosol)
   Genes: leuA [b0074]

6065. conc prot P76027
   total protein pool -> Oligopeptide transport ATP-binding protein OppD  (cytosol)
   Genes: oppD [b1246]

6066. conc prot P63224
   total protein pool -> Phosphoheptose isomerase  (cytosol)
   Genes: gmhA [b0222]

6067. conc prot P76445
   total protein pool [cytosol] -> Lipid A 1-diphosphate synthase [periplasm]
   Genes: lpxT [b2174]

6068. conc prot P37759
   total protein pool -> dTDP-glucose 4,6-dehydratase 1  (cytosol)
   Genes: rfbB [b2041]

6069. conc prot P15078
   total protein pool -> Peptide transporter CstA  (cytosol)
   Genes: cstA [b0598]

6070. conc prot P0A9L8
   total protein pool -> Pyrroline-5-carboxylate reductase  (cytosol)
   Genes: proC [b0386]

6071. conc prot P77211
   total protein pool -> Cation efflux system protein CusC  (cytosol)
   Genes: cusC [b0572]

6072. conc prot P37306
   total protein pool -> Carbamate kinase  (cytosol)
   Genes: ybcF [b0521]

6073. conc prot P39160
   total protein pool -> D-mannonate oxidoreductase  (cytosol)
   Genes: uxuB [b4323]

6074. conc prot P18133
   total protein pool -> Nicotinate phosphoribosyltransferase  (cytosol)
   Genes: pncB [b0931]

6075. conc prot Q6BF17
   total protein pool -> D-galactonate dehydratase  (cytosol)
   Genes: dgoD [b4478]

6076. conc prot P0AAA7
   total protein pool -> Lipid III flippase  (cytosol)
   Genes: wzxE [b3792]

6077. conc prot P75713
   total protein pool -> (S)-ureidoglycine aminohydrolase  (cytosol)
   Genes: allE [b0515]

6078. conc prot P05194
   total protein pool -> 3-dehydroquinate dehydratase  (cytosol)
   Genes: aroD [b1693]

6079. conc prot P16692
   total protein pool -> Phosphoribosyl 1,2-cyclic phosphate phosphodiesterase  (cytosol)
   Genes: phnP [b4092]

6080. conc prot P07862
   total protein pool -> D-alanine--D-alanine ligase B  (cytosol)
   Genes: ddlB [b0092]

6081. conc prot P33025
   total protein pool -> Pseudouridine-5'-phosphate glycosidase  (cytosol)
   Genes: psuG [b2165]

6082. conc prot P37002
   total protein pool -> Fluoride-specific ion channel FluC  (cytosol)
   Genes: crcB [b0624]

6083. conc prot P19925
   total protein pool -> Enterobactin synthase component D  (cytosol)
   Genes: entD [b0583]

6084. conc prot P00887
   total protein pool -> Phospho-2-dehydro-3-deoxyheptonate aldolase, Trp-sensitive  (cytosol)
   Genes: aroH [b1704]

6085. conc prot P0AGC3
   total protein pool [cytosol] -> Soluble lytic murein transglycosylase [periplasm]
   Genes: slt [b4392]

6086. conc prot P05791
   total protein pool -> Dihydroxy-acid dehydratase  (cytosol)
   Genes: ilvD [b3771]

6087. conc prot P76173
   total protein pool -> Anaerobic dimethyl sulfoxide reductase chain YnfH  (cytosol)
   Genes: ynfH [b1590]

6088. conc prot P64636
   total protein pool -> GMP/IMP nucleotidase YrfG  (cytosol)
   Genes: yrfG [b3399]

6089. conc prot P0AFL1
   total protein pool -> Putrescine transport system permease protein PotI  (cytosol)
   Genes: potI [b0857]

6090. conc prot P37774
   total protein pool -> L-cystine transport system ATP-binding protein TcyN  (cytosol)
   Genes: tcyN [b1917]

6091. conc prot P21369
   total protein pool -> Nicotinamidase  (cytosol)
   Genes: pncA [b1768]

6092. conc prot P30011
   total protein pool -> Nicotinate-nucleotide pyrophosphorylase  (cytosol)
   Genes: nadC [b0109]

6093. conc prot P25524
   total protein pool -> Cytosine deaminase  (cytosol)
   Genes: codA [b0337]

6094. conc prot P69681
   total protein pool -> Ammonium transporter AmtB  (cytosol)
   Genes: amtB [b0451]

6095. conc prot P39300
   total protein pool -> Probable L-ascorbate-6-phosphate lactonase UlaG  (cytosol)
   Genes: ulaG [b4192]

6096. conc prot P52647
   total protein pool -> Probable pyruvate-flavodoxin oxidoreductase  (cytosol)
   Genes: ydbK [b1378]

6097. conc prot P63183
   total protein pool -> Low affinity potassium transport system protein Kup  (cytosol)
   Genes: kup [b3747]

6098. conc prot P0AE52
   total protein pool -> Peroxiredoxin Bcp  (cytosol)
   Genes: bcp [b2480]

6099. conc prot P45522
   total protein pool -> Glutathione-regulated potassium-efflux system protein KefB  (cytosol)
   Genes: kefB [b3350]

6100. conc prot P0A9Q9
   total protein pool -> Aspartate-semialdehyde dehydrogenase  (cytosol)
   Genes: asd [b3433]

6101. conc prot P0AAE0
   total protein pool -> D-serine/D-alanine/glycine transporter  (cytosol)
   Genes: cycA [b4208]

6102. conc prot P27828
   total protein pool -> UDP-N-acetylglucosamine 2-epimerase  (cytosol)
   Genes: wecB [b3786]

6103. conc prot P11454
   total protein pool -> Enterobactin synthase component F  (cytosol)
   Genes: entF [b0586]

6104. conc prot P75954
   total protein pool [cytosol] -> Probable L,D-transpeptidase YcfS [periplasm]
   Genes: ldtC [b1113]

6105. conc prot P37146
   total protein pool -> Ribonucleoside-diphosphate reductase 2 subunit beta  (cytosol)
   Genes: nrdF [b2676]

6106. conc prot P0AC94
   total protein pool -> High-affinity gluconate transporter  (cytosol)
   Genes: gntP [b4321]

6107. conc prot P0A9P4
   total protein pool -> Thioredoxin reductase  (cytosol)
   Genes: trxB [b0888]

6108. conc prot P64461
   total protein pool -> (4S)-4-hydroxy-5-phosphonooxypentane-2,3-dione isomerase  (cytosol)
   Genes: lsrG [b1518]

6109. conc prot P37676
   total protein pool -> 2,3-diketo-L-gulonate-binding periplasmic protein YiaO  (cytosol)
   Genes: yiaO [b3579]

6110. conc prot P68767
   total protein pool -> Cytosol aminopeptidase  (cytosol)
   Genes: pepA [b4260]

6111. conc prot P25553
   total protein pool -> Lactaldehyde dehydrogenase  (cytosol)
   Genes: aldA [b1415]

6112. conc prot Q59385
   total protein pool -> Copper-exporting P-type ATPase  (cytosol)
   Genes: copA [b0484]

6113. conc prot P76234
   total protein pool -> Uncharacterized protein YeaE  (cytosol)
   Genes: yeaE [b1781]

6114. conc prot P75804
   total protein pool -> Aldose sugar dehydrogenase YliI  (cytosol)
   Genes: yliI [b0837]

6115. conc prot P0ABN1
   total protein pool -> Diacylglycerol kinase  (cytosol)
   Genes: dgkA [b4042]

6116. conc prot P75823
   total protein pool -> Low specificity L-threonine aldolase  (cytosol)
   Genes: ltaE [b0870]

6117. conc prot P27253
   total protein pool -> Methylmalonyl-CoA mutase  (cytosol)
   Genes: scpA [b2917]

6118. conc prot P0A6W3
   total protein pool -> Phospho-N-acetylmuramoyl-pentapeptide-transferase  (cytosol)
   Genes: mraY [b0087]

6119. conc prot P39344
   total protein pool -> Gnt-II system L-idonate transporter  (cytosol)
   Genes: idnT [b4265]

6120. conc prot P76193
   total protein pool [cytosol] -> Probable L,D-transpeptidase YnhG [periplasm]
   Genes: ldtE [b1678]

6121. conc prot P0AD61
   total protein pool -> Pyruvate kinase I  (cytosol)
   Genes: pykF [b1676]

6122. conc prot P76373
   total protein pool -> UDP-glucose 6-dehydrogenase  (cytosol)
   Genes: ugd [b2028]

6123. conc prot P16256
   total protein pool -> Sodium/pantothenate symporter  (cytosol)
   Genes: panF [b3258]

6124. conc prot P0A6L2
   total protein pool -> 4-hydroxy-tetrahydrodipicolinate synthase  (cytosol)
   Genes: dapA [b2478]

6125. conc prot P14407
   total protein pool -> Fumarate hydratase class I, anaerobic  (cytosol)
   Genes: fumB [b4122]

6126. conc prot P11350
   total protein pool -> Respiratory nitrate reductase 1 gamma chain  (cytosol)
   Genes: narI [b1227]

6127. conc prot P08244
   total protein pool -> Orotidine 5'-phosphate decarboxylase  (cytosol)
   Genes: pyrF [b1281]

6128. conc prot P75908
   total protein pool -> Probable diguanylate cyclase DgcT  (cytosol)
   Genes: dgcT [b1025]

6129. conc prot P0A7D7
   total protein pool -> Phosphoribosylaminoimidazole-succinocarboxamide synthase  (cytosol)
   Genes: purC [b2476]

6130. conc prot P62601
   total protein pool -> Cytoplasmic trehalase  (cytosol)
   Genes: treF [b3519]

6131. conc prot P23857
   total protein pool [cytosol] -> Thiosulfate sulfurtransferase PspE [periplasm]
   Genes: pspE [b1308]

6132. conc prot P69910
   total protein pool -> Glutamate decarboxylase beta  (cytosol)
   Genes: gadB [b1493]

6133. conc prot P0AF18
   total protein pool -> N-acetylglucosamine-6-phosphate deacetylase  (cytosol)
   Genes: nagA [b0677]

6134. conc prot P0A9C5
   total protein pool -> Glutamine synthetase  (cytosol)
   Genes: glnA [b3870]

6135. conc prot P0AAG0
   total protein pool -> Dipeptide transport ATP-binding protein DppD  (cytosol)
   Genes: dppD [b3541]

6136. conc prot P25889
   total protein pool -> NAD-dependent dihydropyrimidine dehydrogenase subunit PreA  (cytosol)
   Genes: preA [b2147]

6137. conc prot P09053
   total protein pool -> Valine--pyruvate aminotransferase  (cytosol)
   Genes: avtA [b3572]

6138. conc prot P14900
   total protein pool -> UDP-N-acetylmuramoylalanine--D-glutamate ligase  (cytosol)
   Genes: murD [b0088]

6139. conc prot P0AG18
   total protein pool -> N5-carboxyaminoimidazole ribonucleotide mutase  (cytosol)
   Genes: purE [b0523]

6140. conc prot P37750
   total protein pool -> Putative lipopolysaccharide biosynthesis O-acetyl transferase WbbJ  (cytosol)
   Genes: wbbJ [b2033]

6141. conc prot P33226
   total protein pool -> Cytochrome c-type protein TorC  (cytosol)
   Genes: torC [b0996]

6142. conc prot P37349
   total protein pool -> PEP-dependent dihydroxyacetone kinase, phosphoryl donor subunit DhaM  (cytosol)
   Genes: dhaM [b1198]

6143. conc prot P24175
   total protein pool -> Phosphomannomutase  (cytosol)
   Genes: cpsG [b2048]

6144. conc prot P0ABF8
   total protein pool -> CDP-diacylglycerol--glycerol-3-phosphate 3-phosphatidyltransferase  (cytosol)
   Genes: pgsA [b1912]

6145. conc prot P24169
   total protein pool -> Inducible ornithine decarboxylase  (cytosol)
   Genes: speF [b0693]

6146. conc prot P31548
   total protein pool -> Thiamine import ATP-binding protein ThiQ  (cytosol)
   Genes: thiQ [b0066]

6147. conc prot P11458
   total protein pool -> Quinolinate synthase  (cytosol)
   Genes: nadA [b0750]

6148. conc prot P0AFU0
   total protein pool -> Inner membrane ABC transporter permease protein YejB  (cytosol)
   Genes: yejB [b2178]

6149. conc prot P0A6Q6
   total protein pool -> 3-hydroxyacyl-[acyl-carrier-protein] dehydratase FabZ  (cytosol)
   Genes: fabZ [b0180]

6150. conc prot P77444
   total protein pool -> Cysteine desulfurase  (cytosol)
   Genes: sufS [b1680]

6151. conc prot P0AC00
   total protein pool -> Fructoselysine 6-phosphate deglycase  (cytosol)
   Genes: frlB [b3371]

6152. conc prot P12758
   total protein pool -> Uridine phosphorylase  (cytosol)
   Genes: udp [b3831]

6153. conc prot P46022
   total protein pool -> Biosynthetic peptidoglycan transglycosylase  (cytosol)
   Genes: mtgA [b3208]

6154. conc prot P02943
   total protein pool [cytosol] -> Maltoporin [extracellular space]
   Genes: lamB [b4036]

6155. conc prot P39305
   total protein pool -> L-ribulose-5-phosphate 3-epimerase UlaE  (cytosol)
   Genes: ulaE [b4197]

6156. conc prot P0AGE9
   total protein pool -> Succinate--CoA ligase [ADP-forming] subunit alpha  (cytosol)
   Genes: sucD [b0729]

6157. conc prot P00909
   total protein pool -> Tryptophan biosynthesis protein TrpCF [Includes: Indole-3-glycerol phosphate synthase  (cytosol)
   Genes: trpC [b1262]

6158. conc prot P39358
   total protein pool -> D-xylonate dehydratase YjhG  (cytosol)
   Genes: yjhG [b4297]

6159. conc prot P76518
   total protein pool -> Acetyl-CoA:oxalate CoA-transferase  (cytosol)
   Genes: yfdE [b2371]

6160. conc prot Q46877
   total protein pool -> Anaerobic nitric oxide reductase flavorubredoxin  (cytosol)
   Genes: norV [b2710]

6161. conc prot P0ABJ3
   total protein pool -> Cytochrome bo(3) ubiquinol oxidase subunit 3  (cytosol)
   Genes: cyoC [b0430]

6162. conc prot P45563
   total protein pool -> Purine nucleoside phosphorylase 2  (cytosol)
   Genes: xapA [b2407]

6163. conc prot P0A8Q3
   total protein pool -> Fumarate reductase subunit D  (cytosol)
   Genes: frdD [b4151]

6164. conc prot P09323
   total protein pool -> PTS system N-acetylglucosamine-specific EIICBA component  (cytosol)
   Genes: nagE [b0679]

6165. conc prot P08202
   total protein pool -> L-arabinose isomerase  (cytosol)
   Genes: araA [b0062]